Ubiquinone and other terpenoid-quinone biosynthesis in [Firmicutes] bacterium CAG:631 (metagenomic species pangenome msp_1101)
Subsystem of Gut microbiome atlas model msp_1101, a genome-scale metabolic model of [Firmicutes] bacterium CAG:631 (metagenomic species pangenome msp_1101). It holds 4 reactions.
The model file names no subsystems; reactions are grouped by the subsystem or pathway that their identifiers have in BiGG, VMH, KEGG or MetaCyc, so a group may be only a fragment of its pathway.

1. L-Tyrosine:2-oxoglutarate aminotransferase, EC 2.6.1.1, 2.6.1.1, 2.6.1.9, 2.6.1.5, 2.6.1.57, 2.6.1.9
   2-Oxoglutarate + L-Tyrosine <-> L-Glutamate + p-hydroxyphenylpyruvate  (cytosol)

2. rxn03397, EC 2.1.1.-
   S-Adenosyl-L-methionine + 2-Octaprenyl-6-methoxy-1,4-benzoquinone -> S-Adenosyl-homocysteine + H+ + 2-Octaprenyl-3-methyl-6-methoxy-1,4-benzoquinone  (cytosol)

3. rxn04674, EC 2.1.1.-
   S-Adenosyl-L-methionine + Demethylphylloquinone -> S-Adenosyl-homocysteine + H+ + Vitamin K1  (cytosol)

4. s-adenosylmethione:2-demethylmenaquinol methyltransferase, EC 2.1.1.-
   S-Adenosyl-L-methionine + H+ + 2dmmq7 -> S-Adenosyl-homocysteine + mql7  (cytosol)